One subsystem of m9-EX_glc_e:3.72-EX_fru_e:0.66Context_Model (extrevaro/e-merlin), a genome-scale metabolic model of Pseudomonas putida KT2440: 3 reactions and 1 gene.
The model file names no subsystems; reactions are grouped by the subsystem or pathway that their identifiers have in BiGG, VMH, KEGG or MetaCyc, so a group may be only a fragment of its pathway.

1. Biomass P putida KT2440  aa DNA RNA ATP murein FA ions soluble
   0.000223 10-Formyltetrahydrofolate [cytosol] + 0.000223 [4Fe-4S] iron-sulfur cluster [cytosol] + 0.000223 [2Fe-2S] iron-sulfur cluster [cytosol] + 0.000223 5-Methyltetrahydrofolate [cytosol] + 0.000279 Acetyl-CoA [cytosol] + 0.000223 Adenosylcobalamin [cytosol] + 0.598267 L-Alanine [cytosol] + 46.9189 ATP C10H12N5O13P3 [cytosol] + 0.000223 Chorismate [cytosol] + 0.000223 S-Adenosyl-L-methionine [cytosol] + 0.000223 Bis-molybdopterin guanine dinucleotide [cytosol] + 0.000223 Biotinyl 5 AMP C20H27N7O9PS [cytosol] + 0.004226 Chloride [cytosol] + 1.8e-05 Cardiolipin (tetratetradecanoyl, n-C14:0) [periplasm] + 0.000578 Cardiolipin (tetrahexadecanoyl, n-C16:0) [periplasm] + 0.002873 Cardiolipin (tetrahexadec-9-enoyl, n-C16:1) [periplasm] + 0.000192 Cardiolipin (tetraoctadecanoyl, n-C18:0) [periplasm] + 0.001309 Cardiolipin (tetraoctadec-11-enoyl, n-C18:1) [periplasm] + 0.354251 L-Arginine [cytosol] + 0.004226 Calcium [cytosol] + 0.158931 L-Asparagine [cytosol] + 0.000167 CoA [cytosol] + 0.002817 Co2+ [cytosol] + 0.284685 L-Aspartate [cytosol] + 0.00041 Cyclopropane phosphatidylethanolamine (dihexadec-9,10-cyclo-anoyl, n-C16:0 cyclo) [cytosol] + 0.000226 Cyclopropane phosphatidylglycerol (dihexadec-9,10-cyclo-anoyl, n-C16:0 cyclo) [cytosol] + 0.055652 L-Cysteine [cytosol] + 0.010804 DATP C10H12N5O12P3 [cytosol] + 0.159783 CTP C9H12N3O14P3 [cytosol] + 0.002817 Copper [cytosol] + 0.01721 DCTP C9H12N3O13P3 [cytosol] + 0.010854 DTTP C10H13N2O14P3 [cytosol] + 0.017423 DGTP C10H12N5O13P3 [cytosol] + 0.000223 FAD [cytosol] + 0.00634 Fe2+ [cytosol] + 0.00634 Iron (Fe3+) [cytosol] + 0.301809 L-Glutamate [cytosol] + 0.251507 L-Glutamine [cytosol] + 0.431309 Glycine [cytosol] + 0.158509 Potassium [cytosol] + 0.628769 L-Leucine [cytosol] + 0.000223 Reduced glutathione [cytosol] + 0.210704 GTP C10H12N5O14P3 [cytosol] + 0.000223 Lipoate (protein bound) [cytosol] + 41.3974 H2O [cytosol] + 3.1e-05 Malonyl CoA C24H33N7O19P3S [cytosol] + 0.008696 Lipopolysacharide LPS from P putida KT2440 [extracellular space] + 0.180336 L-Lysine [cytosol] + 0.000223 Heme O C49H56FeN4O5 [cytosol] + 0.122008 L-Methionine [cytosol] + 0.126289 L-Histidine [cytosol] + 0.007044 Magnesium [cytosol] + 0.002817 Nickel [cytosol] + 0.000223 5,10-Methylenetetrahydrofolate [cytosol] + 0.002817 Manganese [cytosol] + 0.002817 Molybdate [cytosol] + 0.000223 Molybdopterin guanine dinucleotide [cytosol] + 0.001979 Two linked disacharide tripeptide murein units (uncrosslinked, middle of chain) [periplasm] + 0.000326 Two disacharide linked murein units, tripeptide crosslinked tetrapeptide (A2pm->D-ala) (middle of chain) [periplasm] + 0.007917 Two linked disacharide tetrapeptide murein units (uncrosslinked, middle of chain) [periplasm] + 0.002941 Two disacharide linked murein units, tetrapeptide corsslinked tetrapeptide (A2pm->D-ala) (middle of chain) [periplasm] + 6.6e-05 Three disacharide linked murein units (tetrapeptide crosslinked tetrapeptide (A2pm->D-ala) & tetrapeptide corsslinked tetrapeptide (A2pm->D-ala)) (middle of chain) [periplasm] + 0.003522 Sodium [cytosol] + 0.001786 NAD+ [cytosol] + 0.244551 L-Isoleucine [cytosol] + 4.4e-05 NADH [cytosol] + 0.000111 NADP+ [cytosol] + 0.000335 NADPH [cytosol] + 0.010567 Ammonium [cytosol] + 0.000251 Phosphatidylethanolamine (ditetradecanoyl, n-C14:0) [cytosol] + 0.007882 Phosphatidylethanolamine (dihexadecanoyl, n-C16:0) [cytosol] + 0.039155 Phosphatidylethanolamine (dihexadec-9enoyl, n-C16:1) [cytosol] + 0.002622 Phosphatidylethanolamine (dioctadecanoyl, n-C18:0) [cytosol] + 0.017845 Phosphatidylethanolamine (dioctadec-11-enoyl, n-C18:1) [cytosol] + 0.000138 Phosphatidylglycerol (ditetradecanoyl, n-C14:0) [cytosol] + 0.004354 Phosphatidylglycerol (dihexadecanoyl, n-C16:0) [cytosol] + 0.021632 Phosphatidylglycerol (dihexadec-9-enoyl, n-C16:1) [cytosol] + 0.001449 Phosphatidylglycerol (dioctadecanoyl, n-C18:0) [cytosol] + 0.000223 Reduced pyrroloquinoline-quinone [cytosol] + 0.009859 Phosphatidylglycerol (dioctadec-11-enoyl, n-C18:1) [cytosol] + 0.191038 L-Phenylalanine [cytosol] + 0.000223 Protoheme C34H30FeN4O4 [cytosol] + 0.26328 L-Proline [cytosol] + 0.003522 Sulfate [cytosol] + 0.03327 Putrescine [cytosol] + 9.8e-05 Succinyl-CoA [cytosol] + 0.000223 Pyridoxal 5'-phosphate [cytosol] + 0.000223 Pyoverdine P putida specific [extracellular space] + 0.077592 L-Tryptophan [cytosol] + 0.000223 Ubiquinol-8 [cytosol] + 0.000223 5,6,7,8-Tetrahydrofolate [cytosol] + 0.000223 Tetrahydromonapterin [cytosol] + 0.135921 L-Tyrosine [cytosol] + 0.000223 Thiamine diphosphate [cytosol] + 0.256324 L-Threonine [cytosol] + 0.000223 Riboflavin C17H20N4O6 [cytosol] + 5.5e-05 Undecaprenyl diphosphate [cytosol] + 0.301274 L-Serine [cytosol] + 0.000223 Siroheme C42H36FeN4O16 [cytosol] + 0.143215 UTP C9H11N2O15P3 [cytosol] + 0.389034 L-Valine [cytosol] + 0.002817 Zinc [cytosol] => 46.7502 ADP C10H12N5O10P2 [cytosol] + 46.7502 H+ [cytosol] + 46.7467 Phosphate [cytosol] + 0.73868 Diphosphate [cytosol]

2. Nucleoside-triphosphatase (ATP), EC 3.6.1.15, 3.6.1.3, 3.6.1.5
   ATP C10H12N5O13P3 + H2O => ADP C10H12N5O10P2 + H+ + Phosphate  (cytosol)
   Genes: PP_4903

3. ATP maintenance requirement, EC 3.6.1.15, 3.6.1.3, 3.6.1.5
   ATP C10H12N5O13P3 + H2O => ADP C10H12N5O10P2 + H+ + Phosphate  (cytosol)

Subsystem: Biomass and maintenance functions